Path2Models BMID000000140597: Glycolysis / Gluconeogenesis
Organism: Treponema pallidum (strain Nichols)
23 reactions and 11 genes.
The model assigns no subsystems; reactions are grouped by the KEGG pathway of their KEGG reaction, so a group may be only a fragment of its pathway. Arrows are two-way because the pipeline did not curate directions.

1. D-fructose-1,6-bisphosphate D-glyceraldehyde-3-phosphate-lyase (glycerone-phosphate-forming), EC 4.1.2.13
   D-fructofuranose 1,6-bisphosphate(4-) <=> D-glyceraldehyde 3-phosphate + glycerone phosphate  (intracellular)
   Genes: TP0662

2. D-glyceraldehyde-3-phosphate aldose-ketose-isomerase, EC 5.3.1.1
   glycerone phosphate <=> D-glyceraldehyde 3-phosphate  (intracellular)
   Genes: TP0537

3. ATP:D-fructose-6-phosphate 1-phosphotransferase, EC 2.7.1.11
   H(+) + D-fructofuranose 1,6-bisphosphate(4-) + ADP <=> ATP + beta-D-fructofuranose 6-phosphate(2-)  (intracellular)
   Genes: TP0108

4. alpha-D-Glucose 6-phosphate ketol-isomerase, EC 5.3.1.9
   beta-D-fructofuranose 6-phosphate(2-) <=> alpha-D-glucose 6-phosphate(2-)  (intracellular)
   Genes: TP0475

5. alpha-D-Glucose 6-phosphate ketol-isomerase, EC 5.1.3.15, 5.3.1.9
   alpha-D-glucose 6-phosphate(2-) <=> beta-D-glucose 6-phosphate(2-)  (intracellular)
   Genes: TP0475

6. D-glucose-6-phosphate aldose-ketose-isomerase, EC 5.3.1.9
   beta-D-fructofuranose 6-phosphate(2-) <=> beta-D-glucose 6-phosphate(2-)  (intracellular)
   Genes: TP0475

7. ATP:beta-D-glucose 6-phosphotransferase, EC 2.7.1.1, 2.7.1.2
   H(+) + beta-D-glucose 6-phosphate(2-) + ADP <=> beta-D-glucose + ATP  (intracellular)
   Genes: TP0505

8. Polyphosphate:D-glucose 6-phosphotransferase, EC 2.7.1.63
   beta-D-glucose + an oligophosphate <=> an oligophosphate + beta-D-glucose 6-phosphate(2-)  (intracellular)
   Genes: TP0505

9. Polyphosphate:D-glucose 6-phosphotransferase, EC 2.7.1.63
   an oligophosphate + alpha-D-glucose <=> an oligophosphate + alpha-D-glucose 6-phosphate(2-)  (intracellular)
   Genes: TP0505

10. ATP:alpha-D-glucose 6-phosphotransferase, EC 2.7.1.1, 2.7.1.2
   H(+) + alpha-D-glucose 6-phosphate(2-) + ADP <=> ATP + alpha-D-glucose  (intracellular)
   Genes: TP0505

11. alpha-D-Glucose 6-phosphate phosphohydrolase, EC 3.1.3.9
   H2O + alpha-D-glucose 6-phosphate(2-) <=> phosphate + alpha-D-glucose  (intracellular)
   Genes: TP0505

12. ADP:D-glucose 6-phosphotransferase, EC 2.7.1.147
   H(+) + AMP + alpha-D-glucose 6-phosphate(2-) <=> ADP + alpha-D-glucose  (intracellular)
   Genes: TP0505

13. ADP:D-glucose 6-phosphotransferase, EC 2.7.1.147
   H(+) + AMP + beta-D-glucose 6-phosphate(2-) <=> beta-D-glucose + ADP  (intracellular)
   Genes: TP0505

14. D-Fructose-1,6-bisphosphate 1-phosphohydrolase, EC 3.1.3.11
   H2O + D-fructofuranose 1,6-bisphosphate(4-) <=> beta-D-fructofuranose 6-phosphate(2-) + phosphate  (intracellular)
   Genes: TP0108

15. ADP:D-fructose-6-phosphate 1-phosphotransferase, EC 2.7.1.146
   H(+) + AMP + D-fructofuranose 1,6-bisphosphate(4-) <=> ADP + beta-D-fructofuranose 6-phosphate(2-)  (intracellular)
   Genes: TP0108

16. ATP:3-phospho-D-glycerate 1-phosphotransferase, EC 2.7.2.3
   3-phosphonato-D-glyceroyl phosphate(4-) + ADP <=> 3-phospho-D-glycerate + ATP  (intracellular)
   Genes: TP0538

17. 2-Phospho-D-glycerate 2,3-phosphomutase, EC 5.4.2.1, 5.4.2.4
   3-phospho-D-glycerate <=> 2-phospho-D-glycerate  (intracellular)
   Genes: TP0168

18. 2-phospho-D-glycerate hydro-lyase (phosphoenolpyruvate-forming), EC 4.2.1.11
   H2O + phosphoenolpyruvate <=> 2-phospho-D-glycerate  (intracellular)
   Genes: TP0817

19. GTP:oxaloacetate carboxy-lyase (adding GTP;phosphoenolpyruvate-forming), EC 4.1.1.32
   H(+) + oxaloacetate + GTP <=> CO(2) + GDP(2-) + phosphoenolpyruvate  (intracellular)
   Genes: TP0122

20. ITP:oxaloacetate carboxy-lyase (adding ITP; phosphoenolpyruvate-forming), EC 4.1.1.32, 4.1.1.49
   H(+) + CO(2) + phosphoenolpyruvate + IDP <=> ITP(3-) + oxaloacetate  (intracellular)
   Genes: TP0122

21. ATP:oxaloacetate carboxy-lyase (transphosphorylating;phosphoenolpyruvate-forming), EC 4.1.1.49
   CO(2) + ADP + phosphoenolpyruvate <=> ATP + oxaloacetate  (intracellular)
   Genes: TP0122

22. pyruvate:ferredoxin 2-oxidoreductase (CoA-acetylating), EC 1.2.7.-, 1.2.7.1
   H(+) + CO(2) + reduced ferredoxin + acetyl-CoA(4-) <=> CoA + oxidized ferredoxin + pyruvate  (intracellular)
   Genes: TP0939

23. ATP:pyruvate 2-O-phosphotransferase, EC 2.7.1.40
   pyruvate + ATP <=> H(+) + ADP + phosphoenolpyruvate  (intracellular)
   Genes: TP1010